# Cardiolipin Biosynthesis CL(8:0/20:0/20:0/21:0) (SMP0711106)

Organism: Rattus norvegicus
Category: Metabolite Pathway / Metabolic
Propagated by homology from SMP0245859

## Summary
Cardiolipin (CL) is an important component of the inner mitochondrial membrane where it constitutes about 20% of the total lipid composition. It is essential for the optimal function of numerous enzymes that are involved in mitochondrial energy metabolism (Wikipedia). Cardiolipin biosynthesis occurs mainly in the mitochondria, but there also exists an alternative synthesis route for CDP-diacylglycerol that takes place in the endoplasmic reticulum. This second route may supplement this pathway. All membrane-localized enzymes are coloured dark green in the image. First, dihydroxyacetone phosphate (or glycerone phosphate) from glycolysis is used by the cytosolic enzyme glycerol-3-phosphate dehydrogenase [NAD(+)] to synthesize sn-glycerol 3-phosphate. Second, the mitochondrial outer membrane enzyme glycerol-3-phosphate acyltransferase esterifies an acyl-group to the sn-1 position of sn-glycerol 3-phosphate to form 1-acyl-sn-glycerol 3-phosphate (lysophosphatidic acid or LPA). Third, the enzyme 1-acyl-sn-glycerol-3-phosphate acyltransferase converts LPA into phosphatidic acid (PA or 1,2-diacyl-sn-glycerol 3-phosphate) by esterifying an acyl-group to the sn-2 position of the glycerol backbone. PA is then transferred to the inner mitochondrial membrane to continue cardiolipin synthesis. Fourth, magnesium-dependent phosphatidate cytidylyltransferase catalyzes the conversion of PA into CDP-diacylglycerol. Fifth, CDP-diacylglycerol--glycerol-3-phosphate 3-phosphatidyltransferase synthesizes phosphatidylglycerophosphate (PGP). Sixth, phosphatidylglycerophosphatase and protein-tyrosine phosphatase dephosphorylates PGP to form phosphatidylglycerol (PG). Last, cardiolipin synthase catalyzes the synthesis of cardiolipin by transferring a phosphatidyl group from a second CDP-diacylglycerol to PG. It requires a divalent metal cation cofactor.

## References
PMID 15057822, PMID 22673903, PMID 15489334, PMID 15632090